Inorganic Ion Transport and Metabolism in an organism or community that the file does not name
Subsystem of YT_bin_29_pep (JianfengLiu1/Biohydrogen_GEMs_iMeta), a genome-scale metabolic model of an organism or community that the file does not name. It holds 13 reactions and 8 genes.
The model file names no subsystems; reactions are grouped by the subsystem or pathway that their identifiers have in BiGG, VMH, KEGG or MetaCyc, so a group may be only a fragment of its pathway.

- 4 Fe2+ + 4 H+ + O2 => 4 Iron (Fe3+) + 2 H2O in the periplasm. Ferroxidase (EC 1.16.3.1), encoded by YT_bin_29_GM001638.
- ATP [cytosol] + Iron (Fe3+) [periplasm] + H2O [cytosol] => ADP [cytosol] + Iron (Fe3+) [cytosol] + H+ [cytosol] + Phosphate [cytosol]. Iron (III) transport via ABC system (periplasm to cytoplasm) (EC 3.6.3.30), no gene assigned.
- Hydrogen sulfide + 2 O2 => 2 H+ + Sulfate in the cytosol. Hydrogen sulfide oxidation, spontaneous (no gene).
- Nitrous oxide [periplasm] <=> Nitrous oxide [cytosol]. Nitrious oxide transport (diffusion), spontaneous (no gene).
- Ammonium [periplasm] <=> Ammonium [cytosol]. Ammonia reversible transport (periplasm), spontaneous (no gene).
- Nitric oxide [periplasm] <=> Nitric oxide [cytosol]. NO transport (diffusion), spontaneous (no gene).
- O2 [periplasm] <=> O2 [cytosol]. O2 transport via diffusion (periplasm), spontaneous (no gene).
- H+ [periplasm] + Phosphate [periplasm] => H+ [cytosol] + Phosphate [cytosol]. Phosphate reversible transport via symport (periplasm), encoded by YT_bin_29_GM000817.
- ATP [cytosol] + H2O [cytosol] + Phosphate [periplasm] => ADP [cytosol] + H+ [cytosol] + 2 Phosphate [cytosol]. Phosphate transport via ABC system (uptake, periplasm) (EC 3.6.3.27), encoded by YT_bin_29_GM001199.
- Menaquinol 8 + Selenate => H2O + Menaquinone 8 + Selenite in the cytosol. Selenate reductase, encoded by YT_bin_29_GM001438.
- ATP [cytosol] + H2O [cytosol] + Zinc [periplasm] => ADP [cytosol] + H+ [cytosol] + Phosphate [cytosol] + Zinc [cytosol]. Zinc (Zn+2) transport via ABC system (periplasm) (EC 3.6.3.5), encoded by YT_bin_29_GM000018 or (YT_bin_29_GM000811 and YT_bin_29_GM000812 and YT_bin_29_GM000813).
Boundary reactions, extracellular space, both ways: Selenite; Selenate.

Genes: YT_bin_29_GM001638, YT_bin_29_GM000817, YT_bin_29_GM001199, YT_bin_29_GM001438, YT_bin_29_GM000018, YT_bin_29_GM000811, YT_bin_29_GM000812, YT_bin_29_GM000813